One subsystem of blankName (saracardoso/Metabolic_Models), a genome-scale metabolic model of Homo sapiens: 75 reactions and 53 genes.

- H+ + linolenoyl-CoA + NADPH + O2 → (6Z,9Z,12Z,15Z)-octadecatetraenoyl-CoA + 2 H2O + NADP+ in the cytosol. MAR02472 (EC 1.14.19.-), encoded by FADS2 or FADS1 or FADS3. Closed in the default model.
- (6Z,9Z,12Z,15Z)-octadecatetraenoyl-CoA + H+ + malonyl-CoA → 3-keto-eicosa-8,11,14,17-all-cis-tetraenoyl-CoA + CO2 + CoA in the cytosol. MAR02475 (EC 2.3.1.199), encoded by ELOVL5 or ELOVL1 or ELOVL4 or ELOVL3 or ELOVL7 or ELOVL6 or ELOVL2. PMID 10970790, 10970790.
- 3-keto-eicosa-8,11,14,17-all-cis-tetraenoyl-CoA + H+ + NADPH → 3(S)-hydroxy-all-cis-8,11,14,17-eicosatetraenoyl-CoA + NADP+ in the cytosol. MAR02478 (EC 1.1.1.330), encoded by HSD17B12. PMID 10970790, 10970790.
- 3(S)-hydroxy-all-cis-8,11,14,17-eicosatetraenoyl-CoA → eicosa-(2E,8Z,11Z,14Z,17Z)-pentaenoyl-CoA + H2O in the cytosol. MAR02480 (EC 4.2.1.134), encoded by HACD3 or HIGD2A or HACD1 or HACD4 or HACD2. PMID 10970790, 10970790.
- eicosa-(2E,8Z,11Z,14Z,17Z)-pentaenoyl-CoA + H+ + NADPH → (8Z,11Z,14Z,17Z)-eicosatetraenoyl-CoA + NADP+ in the cytosol. MAR02482 (EC 1.3.1.93), encoded by TECR or TECRL. PMID 10970790, 10970790.
- (8Z,11Z,14Z,17Z)-eicosatetraenoyl-CoA + H+ + NADPH + O2 → (5Z,8Z,11Z,14Z,17Z)-eicosapentaenoyl-CoA + 2 H2O + NADP+ in the cytosol. MAR02484 (EC 1.14.19.-), encoded by FADS2 or FADS1 or FADS3. Closed in the default model.
- (5Z,8Z,11Z,14Z,17Z)-eicosapentaenoyl-CoA + H+ + malonyl-CoA → 3-oxo-docosa-7,10,13,16,19-all-cis-pentaenoyl-CoA + CO2 + CoA in the cytosol. MAR02486 (EC 2.3.1.199), encoded by ELOVL5 or ELOVL1 or ELOVL4 or ELOVL3 or ELOVL7 or ELOVL6 or ELOVL2. PMID 10970790, 10970790.
- 3-oxo-docosa-7,10,13,16,19-all-cis-pentaenoyl-CoA + H+ + NADPH → 3(S)-hydroxy-docosa-7,10,13,16,19-all-cis-pentaenoyl-CoA + NADP+ in the cytosol. MAR02489 (EC 1.1.1.330), encoded by HSD17B12. PMID 10970790, 10970790.
- 3(S)-hydroxy-docosa-7,10,13,16,19-all-cis-pentaenoyl-CoA → 2-trans-7,10,13,16,19-all-cis-docosahexaenoyl-CoA + H2O in the cytosol. MAR02491 (EC 4.2.1.134), encoded by HACD3 or HIGD2A or HACD1 or HACD4 or HACD2. PMID 10970790, 10970790.
- 2-trans-7,10,13,16,19-all-cis-docosahexaenoyl-CoA + H+ + NADPH → (7Z,10Z,13Z,16Z,19Z)-docosapentaenoyl-CoA + NADP+ in the cytosol. MAR02493 (EC 1.3.1.93), encoded by TECR or TECRL. PMID 10970790, 10970790.
- (7Z,10Z,13Z,16Z,19Z)-docosapentaenoyl-CoA + H+ + NADPH + O2 → (4Z,7Z,10Z,13Z,16Z,19Z)-docosahexaenoyl-CoA + 2 H2O + NADP+ in the cytosol. MAR02495, no gene assigned. Closed in the default model.
- (7Z,10Z,13Z,16Z,19Z)-docosapentaenoyl-CoA + H+ + malonyl-CoA → 3-oxo-tetracosa-9,12,15,18,21-all-cis-pentaenoyl-CoA + CO2 + CoA in the cytosol. MAR02497 (EC 2.3.1.199), encoded by ELOVL5 or ELOVL1 or ELOVL4 or ELOVL3 or ELOVL7 or ELOVL6 or ELOVL2. PMID 10970790, 10970790.
- 3-oxo-tetracosa-9,12,15,18,21-all-cis-pentaenoyl-CoA + H+ + NADPH → 3(S)-hydroxy-tetracosa-9,12,15,18,21-all-cis-pentaenoyl-CoA + NADP+ in the cytosol. MAR02499 (EC 1.1.1.330), encoded by HSD17B12. PMID 10970790, 10970790.
- 3(S)-hydroxy-tetracosa-9,12,15,18,21-all-cis-pentaenoyl-CoA → 2-trans-9,12,15,18,21-all-cis-tetracosahexaenoyl-CoA + H2O in the cytosol. MAR02501 (EC 4.2.1.134), encoded by HACD3 or HIGD2A or HACD1 or HACD4 or HACD2. PMID 10970790, 10970790.
- 2-trans-9,12,15,18,21-all-cis-tetracosahexaenoyl-CoA + H+ + NADPH → (9Z,12Z,15Z,18Z,21Z)-tetracosapentaenoyl-CoA + NADP+ in the cytosol. MAR02503 (EC 1.3.1.93), encoded by TECR or TECRL. PMID 10970790, 10970790.
- (9Z,12Z,15Z,18Z,21Z)-tetracosapentaenoyl-CoA + H+ + NADH + O2 → (6Z,9Z,12Z,15Z,18Z,21Z)-tetracosahexaenoyl-CoA + 2 H2O + NAD+ in the cytosol. MAR02505 (EC 1.14.19.3), encoded by FADS2 or FADS1 or FADS3.
- (8Z,11Z,14Z,17Z)-eicosatetraenoyl-CoA + H+ + malonyl-CoA → 3-oxo-docosa-10,13,16,19-all-cis-tetraenoyl-CoA + CO2 + CoA in the cytosol. MAR02515 (EC 2.3.1.199), encoded by ELOVL5 or ELOVL1 or ELOVL4 or ELOVL3 or ELOVL7 or ELOVL6 or ELOVL2. PMID 10970790, 10970790.
- 3-oxo-docosa-10,13,16,19-all-cis-tetraenoyl-CoA + H+ + NADPH → 3(S)-hydroxy-docosa-10,13,16,19-all-cis-tetraenoyl-CoA + NADP+ in the cytosol. MAR02516 (EC 1.1.1.330), encoded by HSD17B12. PMID 10970790, 10970790.
- 3(S)-hydroxy-docosa-10,13,16,19-all-cis-tetraenoyl-CoA → H2O + trans,cis,cis,cis,cis-2,10,13,16,19-docosapentaenoyl-CoA in the cytosol. MAR02518 (EC 4.2.1.134), encoded by HACD3 or HIGD2A or HACD1 or HACD4 or HACD2. PMID 10970790, 10970790.
- H+ + NADPH + trans,cis,cis,cis,cis-2,10,13,16,19-docosapentaenoyl-CoA → 10,13,16,19-docosatetraenoyl-CoA + NADP+ in the cytosol. MAR02520 (EC 1.3.1.93), encoded by TECR or TECRL. PMID 10970790, 10970790.
- 10,13,16,19-docosatetraenoyl-CoA + H+ + malonyl-CoA → 3-oxo-tetracosa-12,15,18,21-all-cis-tetraenoyl-CoA + CO2 + CoA in the cytosol. MAR02522 (EC 2.3.1.199), encoded by ELOVL5 or ELOVL1 or ELOVL4 or ELOVL3 or ELOVL7 or ELOVL6 or ELOVL2. PMID 10970790, 10970790.
- 3-oxo-tetracosa-12,15,18,21-all-cis-tetraenoyl-CoA + H+ + NADPH → 3(S)-hydroxy-tetracosa-12,15,18,21-all-cis-tetraenoyl-CoA + NADP+ in the cytosol. MAR02524 (EC 1.1.1.330), encoded by HSD17B12. PMID 10970790, 10970790.
- 3(S)-hydroxy-tetracosa-12,15,18,21-all-cis-tetraenoyl-CoA → H2O + trans,cis,cis,cis,cis-2,12,15,18,21-tetracosapentaenoyl-CoA in the cytosol. MAR02526 (EC 4.2.1.134), encoded by HACD3 or HIGD2A or HACD1 or HACD4 or HACD2. PMID 10970790, 10970790.
- H+ + NADPH + trans,cis,cis,cis,cis-2,12,15,18,21-tetracosapentaenoyl-CoA → 12,15,18,21-tetracosatetraenoyl-CoA + NADP+ in the cytosol. MAR02528 (EC 1.3.1.93), encoded by TECR or TECRL. PMID 10970790, 10970790.
- (6Z,9Z,12Z,15Z,18Z,21Z)-tetracosahexaenoyl-CoA + O2 → delta2-THA-CoA + H2O2 in the peroxisome. MAR02510 (EC 1.3.3.6), encoded by ACOX3 or ACOX1. PMID 11734209, 11734209.
- delta2-THA-CoA + H2O → 3-hydroxy-THA-CoA in the peroxisome. MAR02511 (EC 4.2.1.17), encoded by HADHA and EHHADH and ECI1 and ECI2. PMID 11734209, 11734209.
- 3-hydroxy-THA-CoA + NAD+ → 3-keto-THA-CoA + H+ + NADH in the peroxisome. MAR02512 (EC 1.1.1.35, 1.1.1.211), encoded by ACAA1 and EHHADH and HSD17B4. PMID 11734209, 11734209.
- 3-keto-THA-CoA + CoA → (4Z,7Z,10Z,13Z,16Z,19Z)-docosahexaenoyl-CoA + acetyl-CoA in the peroxisome. MAR02513 (EC 2.3.1.16), encoded by ACAA1 and MYO5B. PMID 11734209, 11734209.
- H+ + linolenoyl-CoA + malonyl-CoA → 3-oxoeicosa-cis,cis,cis-11,14,17-trienoyl-CoA + CO2 + CoA in the cytosol. MAR02530 (EC 2.3.1.199), encoded by ELOVL5 or ELOVL1 or ELOVL4 or ELOVL3 or ELOVL7 or ELOVL6 or ELOVL2. PMID 10970790, 10970790.
- 3-oxoeicosa-cis,cis,cis-11,14,17-trienoyl-CoA + H+ + NADPH → (3S)-hydroxy-eicosa-cis,cis,cis-11,14,17-trienoyl-CoA + NADP+ in the cytosol. MAR02533 (EC 1.1.1.330), encoded by HSD17B12. PMID 10970790, 10970790.
- (3S)-hydroxy-eicosa-cis,cis,cis-11,14,17-trienoyl-CoA → H2O + trans,cis,cis,cis-2,11,14,17-eicosatetraenoyl-CoA in the cytosol. MAR02535 (EC 4.2.1.134), encoded by HACD3 or HIGD2A or HACD1 or HACD4 or HACD2. PMID 10970790, 10970790.
- H+ + NADPH + trans,cis,cis,cis-2,11,14,17-eicosatetraenoyl-CoA → (11Z,14Z,17Z)-eicosatrienoyl-CoA + NADP+ in the cytosol. MAR02537 (EC 1.3.1.93), encoded by TECR or TECRL. PMID 10970790, 10970790.
- (11Z,14Z,17Z)-eicosatrienoyl-CoA + H+ + malonyl-CoA → 3-oxo-docosa-13,16,19-all-cis-trienoyl-CoA + CO2 + CoA in the cytosol. MAR02540 (EC 2.3.1.199), encoded by ELOVL5 or ELOVL1 or ELOVL4 or ELOVL3 or ELOVL7 or ELOVL6 or ELOVL2. PMID 10970790, 10970790.
- 3-oxo-docosa-13,16,19-all-cis-trienoyl-CoA + H+ + NADPH → 3(S)-hydroxy-docosa-13,16,19-all-cis-trienoyl-CoA + NADP+ in the cytosol. MAR02541 (EC 1.1.1.330), encoded by HSD17B12. PMID 10970790, 10970790.
- 3(S)-hydroxy-docosa-13,16,19-all-cis-trienoyl-CoA → H2O + trans,cis,cis,cis-2,13,16,19-docosatetraenoyl-CoA in the cytosol. MAR02542 (EC 4.2.1.134), encoded by HACD3 or HIGD2A or HACD1 or HACD4 or HACD2. PMID 10970790, 10970790.
- H+ + NADPH + trans,cis,cis,cis-2,13,16,19-docosatetraenoyl-CoA → 13,16,19-docosatrienoyl-CoA + NADP+ in the cytosol. MAR02543 (EC 1.3.1.93), encoded by TECR or TECRL. PMID 10970790, 10970790.
- EPA + O2 → 5(S)-HpEPE in the cytosol. MAR02544 (EC 1.13.11.34), encoded by ALOX5. PMID 10617998.
- 5(S)-HEPE + H2O ⇌ 5(S)-HpEPE + 2 H+ in the cytosol. MAR02545, no gene assigned. PMID 6330066.
- 5(S)-HpEPE ⇌ H2O + leukotriene A5 in the cytosol. MAR02549, no gene assigned. PMID 8847485.
- H2O + leukotriene A5 → 5,12-dihydroxy-(6E)-LTB5 in the cytosol. MAR02550, no gene assigned. PMID 8847485.
- H2O + leukotriene A5 ⇌ leukotriene B5 in the cytosol. MAR02551 (EC 3.3.2.6), encoded by LTA4H. PMID 6330066, 6096400.
- H+ + leukotriene B5 + NADPH + O2 → 20-hydroxy-LTB5 + H2O + NADP+ in the cytosol. MAR02553 (EC 1.14.13.30), encoded by CYP4F11 or CYP4F22 or CYP4F2 or CYP4F8 or CYP4F3. PMID 8847485.
- GSH + leukotriene A5 ⇌ leukotriene C5 in the cytosol. MAR02552 (EC 4.4.1.20), encoded by LTC4S. PMID 6096400, 6330066.
- H2O + leukotriene C5 ⇌ glutamate + leukotriene D5 in the cytosol. MAR02556 (EC 2.3.2.2), encoded by GGT5 or GGT1 or GGTLC2 or GGT7 or GGT2P or GGT6 or GGTLC3. PMID 6096400, 6330066.
- 5(S)-HEPE + NADP+ ⇌ 5-oxo-EPE + H+ + NADPH in the cytosol. MAR02546 (EC 1.1.1.184), encoded by DHRS4 or CBR1 or CBR3. PMID 8847485.
- 5(S)-HEPE + NADP+ ⇌ 5-oxo-EPE + H+ + NADPH in the peroxisome. MAR02548 (EC 1.1.1.184), encoded by DHRS4 or CBR1 or CBR3. PMID 8847485.
- H+ + leukotriene B5 + NADPH + O2 → 20-hydroxy-LTB5 + H2O + NADP+ in the endoplasmic reticulum. MAR02555 (EC 1.14.13.30), encoded by CYP4F11 or CYP4F22 or CYP4F2 or CYP4F8 or CYP4F3. PMID 8847485.
- EPA + O2 → 15(R)-HpEPE in the cytosol. MAR02557 (EC 1.14.99.1), encoded by PTGS2 or PTGS1. PMID 11034610.
- 15(R)-HpEPE → 15(S)-HpEPE in the cytosol. MAR02558, no gene assigned. Closed in the default model.
- 15(R)-HEPE + H2O ⇌ 15(R)-HpEPE + 2 H+ in the cytosol. MAR02560, no gene assigned.
- 15(S)-HEPE + H2O → 15(S)-HpEPE + 2 H+ in the cytosol. MAR02559, no gene assigned. PMID 11034610. Closed in the default model.
- 15(R)-HEPE + O2 → 5(S),6(S)-epoxy-15(R)-HEPE + H2O in the cytosol. MAR02561 (EC 1.13.11.34), encoded by ALOX5.
- 5(S),6(S)-epoxy-15(R)-HEPE + H2O → 15-epi-lipoxin B5 in the cytosol. MAR02562 (EC 3.3.2.9, 3.3.2.10), encoded by EPHX2 or EPHX1. PMID 11034610.
- 5(S),6(S)-epoxy-15(R)-HEPE + H2O → 15-epi-lipoxin A5 in the cytosol. MAR02563 (EC 3.3.2.9, 3.3.2.10), encoded by EPHX2 or EPHX1. PMID 11034610.
- EPA + O2 → 5(S)-HpEPE in the nucleus. MAR02565 (EC 1.13.11.34), encoded by ALOX5. PMID 10617998.
- EPA + O2 → 15(R)-HpEPE in the nucleus. MAR02566 (EC 1.14.99.1), encoded by PTGS2 or PTGS1. PMID 11034610.
- 15(R)-HEPE + H2O ⇌ 15(R)-HpEPE + 2 H+ in the nucleus. MAR02567, no gene assigned.
- 15(R)-HEPE + O2 → 5(S),6(S)-epoxy-15(R)-HEPE + H2O in the nucleus. MAR02568 (EC 1.13.11.34), encoded by ALOX5. PMID 11034610.
- EPA + O2 → 15(R)-HpEPE in the endoplasmic reticulum. MAR02570 (EC 1.14.99.1), encoded by PTGS2 or PTGS1. PMID 11034610.
- 15(R)-HEPE + H2O ⇌ 15(R)-HpEPE + 2 H+ in the endoplasmic reticulum. MAR02571, no gene assigned.
- 15(R)-HEPE + O2 → 5(S),6(S)-epoxy-15(R)-HEPE + H2O in the endoplasmic reticulum. MAR02572 (EC 1.13.11.34), encoded by ALOX5. PMID 11034610.
- 5(S),6(S)-epoxy-15(R)-HEPE + H2O → 15-epi-lipoxin A5 in the endoplasmic reticulum. MAR02573 (EC 3.3.2.9, 3.3.2.10), encoded by EPHX2 or EPHX1. PMID 11034610.
- 5(S),6(S)-epoxy-15(R)-HEPE + H2O → 15-epi-lipoxin B5 in the endoplasmic reticulum. MAR02574 (EC 3.3.2.9, 3.3.2.10), encoded by EPHX2 or EPHX1. PMID 11034610.
- EPA + O2 → 15(R)-HpEPE in the peroxisome. MAR02576 (EC 1.14.99.1), encoded by PTGS2 or PTGS1. PMID 11034610.
- 15(R)-HEPE + H2O ⇌ 15(R)-HpEPE + 2 H+ in the peroxisome. MAR02577, no gene assigned.
- 15(R)-HEPE + O2 → 5(S),6(S)-epoxy-15(R)-HEPE + H2O in the peroxisome. MAR02578 (EC 1.13.11.34), encoded by ALOX5.
- 5(S),6(S)-epoxy-15(R)-HEPE + H2O → 15-epi-lipoxin A5 in the peroxisome. MAR02579 (EC 3.3.2.9, 3.3.2.10), encoded by EPHX2 or EPHX1. PMID 11034610.
- 5(S),6(S)-epoxy-15(R)-HEPE + H2O → 15-epi-lipoxin B5 in the peroxisome. MAR02580 (EC 3.3.2.9, 3.3.2.10), encoded by EPHX2 or EPHX1. PMID 11034610.
- EPA + H+ + NADPH + 2 O2 → H2O + NADP+ + PGH3 in the cytosol. MAR02581 (EC 1.14.99.1), encoded by PTGS2 or PTGS1 or TBCB. Closed in the default model.
- PGH3 → prostaglandin E3 in the cytosol. MAR02583 (EC 5.3.99.3), encoded by PTGES3 or PTGES2 or PTGES. PMID 12234478. Closed in the default model.
- EPA + H+ + NADPH + 2 O2 → H2O + NADP+ + PGH3 in the nucleus. MAR02582 (EC 1.14.99.1), encoded by PTGS2 or PTGS1 or TBCB. Closed in the default model.
- PGH3 → prostaglandin E3 in the nucleus. MAR02584 (EC 5.3.99.3), encoded by PTGES3 or PTGES2 or PTGES. PMID 12234478. Closed in the default model.
- (18R)-HEPE + O2 → 5,6-epoxy,(18R)-HEPE + H2O in the cytosol. MAR02586 (EC 1.13.11.34), encoded by ALOX5.
- 5,12,18R-TriHEPE ⇌ 5,6-epoxy,(18R)-HEPE + H2O in the cytosol. MAR02587, no gene assigned. PMID 11034610.
- (18R)-hydroxy-(5Z,8Z,11Z,14Z,16E)-eicosapentaenoic acid + O2 ⇌ 5,6-epoxy,(18R)-HEPE + H2O in the cytosol. MAR02588 (EC 1.13.11.34), encoded by ALOX5. PMID 11034610.

Genes: FADS2, FADS1, FADS3, ELOVL5, ELOVL1, ELOVL4, ELOVL3, ELOVL7, ELOVL6, ELOVL2, HSD17B12, HACD3, HIGD2A, HACD1, HACD4, HACD2, TECR, TECRL, ACOX3, ACOX1, HADHA, EHHADH, ECI1, ECI2, ACAA1, HSD17B4, MYO5B, ALOX5, DHRS4, CBR1, CBR3, LTA4H, LTC4S, CYP4F11, CYP4F22, CYP4F2, CYP4F8, CYP4F3, GGT5, GGT1, GGTLC2, GGT7, GGT2P, GGT6, GGTLC3, PTGS2, PTGS1, EPHX2, EPHX1, TBCB, PTGES3, PTGES2, PTGES

Subsystem: Omega-3 fatty acid metabolism